Gut microbiome atlas model msp_0373: Cysteine and methionine metabolism
Organism: [Clostridium] sp. 2789STDY5608884 (metagenomic species pangenome msp_0373)
36 reactions.
The model file names no subsystems; reactions are grouped by the subsystem or pathway that their identifiers have in BiGG, VMH, KEGG or MetaCyc, so a group may be only a fragment of its pathway.

reaction | equation | compartment | EC | gene rule | PMID
serine O-acetyltransferase | Acetyl-CoA + L-Serine -> CoA + O-Acetyl-L-serine | cytosol | 2.3.1.30 | - | -
O3-Acetyl-L-serine acetate-lyase (adding hydrogen sulfide) | H2S + O-Acetyl-L-serine -> Acetate + H+ + L-Cysteine | cytosol | 2.5.1.47, 2.5.1.65, 4.2.99.8 | - | -
O-Acetyl-L-homoserine succinate-lyase (adding cysteine) | L-Cysteine + O-Acetyl-L-homoserine <-> Acetate + Cystathionine | cytosol | 2.5.1.49, 4.2.99.9 | - | -
L-Cysteine L-homocysteine-lyase (deaminating) | H2O + L-Cysteine -> NH3 + Pyruvate + H2S | cytosol | 4.1.99.1, 4.4.1.1, 4.4.1.8 | - | -
L-Cystine Lysteine-lyase (deaminating) | H2O + L-Cystine <-> NH3 + Pyruvate + Thiocysteine | cytosol | 4.4.1.1, 4.4.1.8 | - | -
O-Acetyl-L-homoserine acetate-lyase (adding methanethiol) | H2S + O-Acetyl-L-homoserine -> Acetate + H+ + Homocysteine | cytosol | 2.5.1.49, 4.2.99.8, 4.2.99.10 | - | -
S-Adenosyl-L-methionine:L-homocysteine S-methyltransferase | S-Adenosyl-L-methionine + Homocysteine -> S-Adenosyl-homocysteine + L-Methionine + H+ | cytosol | 2.1.1.10 | - | -
S-Adenosyl-L-homocysteine homocysteinylribohydrolase | H2O + S-Adenosyl-homocysteine <-> Adenine + S-Ribosylhomocysteine | cytosol | 3.2.2.9 | - | -
Methylthioadenosine methylthioribohydrolase | H2O + 5-Methylthioadenosine <-> Adenine + 5-Methylthio-D-ribose | cytosol | 3.2.2.16, 3.2.2.9 | - | -
5'-Methylthioadenosine:orthophosphate | Phosphate + H+ + 5-Methylthioadenosine <-> Adenine + methylthioribose-1-phosphate | cytosol | 2.4.2.28 | - | -
5-Methylthio-5-deoxy-D-ribose-1-phosphate ketol-isomerase | methylthioribose-1-phosphate <-> methylthioribulose-1-phosphate | cytosol | 5.3.1.23 | - | -
S-Methyl-5-thio-D-ribulose-1-phosphate hydro-lyase | methylthioribulose-1-phosphate -> H2O + 2,3-diketo5-methylthio-1-phosphopentane | cytosol | 4.2.1.109 | - | -
2,3-diketo-5-methylthiopentyl-1-phosphate enolase | 2,3-diketo5-methylthio-1-phosphopentane <-> H+ + 2-Hydroxy-3-keto-5-methylthiopentenyl-1-phosphate | cytosol | 3.1.3.77 | - | -
2-hydroxy-3-keto-5-methylthiopentenyl-1-phosphate phophatase | H2O + 2-Hydroxy-3-keto-5-methylthiopentenyl-1-phosphate -> Phosphate + H+ + 1,2-dihydroxy-3-keto-5-methylthiopentene | cytosol | 3.1.3.77 | - | -
1,2-dihydroxy-5-(methylthio)pent-1-en-3-one:oxygen oxidoreductase | O2 + 1,2-dihydroxy-3-keto-5-methylthiopentene -> Formate + H+ + 4-methylthio 2-oxobutyrate | cytosol | 1.13.11.54 | - | -
2-keto-4-methylthiobutyrate transamination | L-Glutamate + 4-methylthio 2-oxobutyrate <-> 2-Oxoglutarate + L-Methionine | cytosol | 2.6.1.5, 2.6.1.57 | - | -
L-Cysteine:2-oxoglutarate aminotransferase | 2-Oxoglutarate + L-Cysteine <-> L-Glutamate + Mercaptopyruvate | cytosol | 2.6.1.3, 2.6.1.1 | - | -
L-Cysteate:2-oxoglutarate aminotransferase | 2-Oxoglutarate + L-Cysteate <-> L-Glutamate + 3-Sulfopyruvate | cytosol | 2.6.1.1 | - | -
3-Sulfino-L-alanine:2-oxoglutarate aminotransferase | L-Glutamate + 3-Sulfinopyruvate -> 2-Oxoglutarate + 3-Sulfinoalanine | cytosol | 2.6.1.1 | - | -
3-Mercaptolactate:NAD+ oxidoreductase | NADH + H+ + Mercaptopyruvate -> NAD + 3-Mercaptolactate | cytosol | 1.1.1.27 | - | -
ATP:L-methione S-adenosyltransferase | H2O + ATP + L-Methionine <-> Phosphate + PPi + S-Adenosyl-L-methionine | cytosol | 2.5.1.6 | - | -
S-Adenosyl-L-methionine carboxy-lyase | S-Adenosyl-L-methionine + H+ -> CO2 + S-Adenosylmethioninamine | cytosol | 4.1.1.50 | - | -
S-Adenosylmethioninamine:putrescine 3-aminopropyltransferase | Putrescine + S-Adenosylmethioninamine -> H+ + 5-Methylthioadenosine + Spermidine | cytosol | 2.5.1.16 | - | -
S-Adenosylmethioninamine:putrescine 3-aminopropyltransferase | Spermidine + S-Adenosylmethioninamine -> H+ + 5-Methylthioadenosine + Spermine | cytosol | 2.5.1.16, 2.5.1.22 | - | -
S-Adenosyl-L-methionine:DNA (cytosine-5-)-methyltransferase | S-Adenosyl-L-methionine + DNA cytosine -> S-Adenosyl-homocysteine + H+ + DNA 5-methylcytosine | cytosol | 2.1.1.37 | - | -
L-Methionine methanethiol-lyase (deaminating) | H2O + L-Methionine <-> NH3 + 2-Oxobutyrate + MTTL | cytosol | 4.4.1.11 | - | -
5-Methyltetrahydrofolate:L-homocysteine S-methyltransferase | 5-Methyltetrahydrofolate + Homocysteine -> L-Methionine + Tetrahydrofolate | cytosol | 2.1.1.13, 2.1.1.14 | - | -
5-Methyltetrahydropteroyltri-L-glutamate:L-homocysteine | 5-Methyltetrahydropteroyltri-L-glutamate + Homocysteine -> L-Methionine + Tetrahydropteroyltri-L-glutamate | cytosol | 2.1.1.14 | - | -
O-Succinyl-L-homoserine succinate-lyase (adding cysteine) | H2S + O-Succinyl-L-homoserine -> Succinate + H+ + Homocysteine | cytosol | 2.5.1.48, 4.2.99.9, 2.5.1.- | - | -
L-Serine hydro-lyase (deaminating) | L-Serine <-> H2O + Dehydroalanine | cytosol | 4.3.1.17 | - | -
Acetyl-CoA:L-homoserine O-acetyltransferase | Acetyl-CoA + L-Homoserine -> CoA + O-Acetyl-L-homoserine | cytosol | 2.3.1.31 | - | -
O-Acetyl-L-homoserine acetate-lyase (adding methanethiol) | H2S2O3 + O-Acetyl-L-homoserine + trdrd -> Acetate + Sulfite + Homocysteine + trdox | cytosol | 2.5.1.49 | - | -
Succinyl-CoA:L-homoserine O-succinyltransferase | Succinyl-CoA + L-Homoserine -> CoA + O-Succinyl-L-homoserine | cytosol | 2.3.1.46 | - | -
O-Succinyl-L-homoserine succinate-lyase (adding cysteine) | H2O + O-Succinyl-L-homoserine -> NH3 + Succinate + H+ + 2-Oxobutyrate | cytosol | 2.5.1.48, 4.2.99.9 | - | -
D-Cysteine sulfide-lyase (deaminating) | H2O + D-Cysteine -> NH3 + Pyruvate + H2S | cytosol | 4.4.1.15 | - | -
L-cysteate bisulfite-lyase (deaminating) | H2O + L-Cysteate -> NH3 + Pyruvate + Sulfite | cytosol | 4.4.1.25 | - | -